GCF_001423465 (apachecolab/GEM-Generation-Pipeline): Murein Biosynthesis
Organism: an organism or community that the file does not name
15 reactions and 14 genes.
The model file names no subsystems; reactions are grouped by the subsystem or pathway that their identifiers have in BiGG, VMH, KEGG or MetaCyc, so a group may be only a fragment of its pathway.

- 2 Undecaprenyl-diphospho-N-acetylmuramoyl-(N-acetylglucosamine)-L-ala-D-glu-meso-2,6-diaminopimeloyl-D-ala-D-ala [cytosol] -> 2 H+ [cytosol] + Two linked disacharide pentapeptide murein units (uncrosslinked, middle of chain) [periplasm] + 2 Undecaprenyl diphosphate [cytosol]. Murein polymerizing transglycosylase, encoded by WP_049860839.1 or (WP_056844288.1 and WP_056844428.1 and WP_177327964.1) or (WP_056844288.1 and WP_056844467.1 and WP_177327964.1) or (WP_056844288.1 and WP_056844595.1 and WP_177327964.1) or (WP_056844288.1 and WP_056845256.1 and WP_177327964.1). MetaNetX MNXR143249.
- Two linked disacharide pentapeptide murein units (uncrosslinked, middle of chain) -> D-Alanine + Two disacharide linked murein units, pentapeptide crosslinked tetrapeptide (A2pm->D-ala) (middle of chain) in the periplasm. Murein crosslinking transpeptidase 1A:(A2pm->D-ala) (periplasm), encoded by WP_049860838.1 or WP_056842209.1 or WP_056844428.1 or WP_056845256.1 or WP_161804298.1. MetaNetX MNXR101426.
- H2O + Two disacharide linked murein units, pentapeptide crosslinked tetrapeptide (A2pm->D-ala) (middle of chain) -> D-Alanine + Two disacharide linked murein units, tetrapeptide corsslinked tetrapeptide (A2pm->D-ala) (middle of chain) in the periplasm. Murein D,D-carboxypeptidase (murein5px4p) (periplasm) (EC 3.4.16.4), encoded by WP_049860842.1 or WP_056843596.1 or WP_082484677.1. MetaNetX MNXR143206.
- H2O + Two disacharide linked murein units, pentapeptide crosslinked tetrapeptide (A2pm->D-ala) (middle of chain) -> D-Alanyl-D-alanine + Two disacharide linked murein units, tripeptide crosslinked tetrapeptide (A2pm->D-ala) (middle of chain) in the periplasm. Murein L,D-carboxypeptidase (murein5px4p) (periplasm) (EC 3.4.17.13), encoded by WP_056843610.1. MetaNetX MNXR143237.
- Two linked disacharide pentapeptide murein units (uncrosslinked, middle of chain) -> D-Alanyl-D-alanine + Two disacharide linked murein units, pentapeptide corsslinked tripeptide (A2pm->A2pm) (middle of chain) in the periplasm. Murein crosslinking transpeptidase 1B:(A2pm->A2pm) (periplasm), encoded by WP_056843610.1 or WP_056844428.1 or WP_056845256.1. MetaNetX MNXR143204.
- H2O + Two disacharide linked murein units, pentapeptide corsslinked tripeptide (A2pm->A2pm) (middle of chain) -> D-Alanyl-D-alanine + Two disacharide linked murein units, tripeptide crosslinked tripeptide (A2pm->A2pm) (middle of chain) in the periplasm. Murein L,D-carboxypeptidase (murein5px3p) (periplasm) (EC 3.4.17.13), encoded by WP_056843610.1. MetaNetX MNXR143241.
- H2O + Two linked disacharide pentapeptide murein units (uncrosslinked, middle of chain) -> D-Alanine + Two linked disacharide pentapeptide and tetrapeptide murein units (uncrosslinked, middle of chain) in the periplasm. Murein D,D-carboxypeptidase (murein5p5p) (periplasm) (EC 3.4.16.4), encoded by WP_049860842.1 or WP_056843596.1 or WP_082484677.1. MetaNetX MNXR101431.
- H2O + Two linked disacharide pentapeptide and tetrapeptide murein units (uncrosslinked, middle of chain) -> D-Alanine + Two linked disacharide tetrapeptide murein units (uncrosslinked, middle of chain) in the periplasm. Murein D,D-carboxypeptidase (murein5p4p) (periplasm) (EC 3.4.16.4), encoded by WP_049860842.1 or WP_056843596.1 or WP_082484677.1. MetaNetX MNXR143208.
- H2O + Two linked disacharide tetrapeptide murein units (uncrosslinked, middle of chain) -> D-Alanine + Two linked disacharide tetrapeptide and tripeptide murein units (uncrosslinked, middle of chain) in the periplasm. Murein L,D-carboxypeptidase (murein4p4p) (periplasm) (EC 3.4.17.13), encoded by WP_056843610.1. MetaNetX MNXR143238.
- H2O + Two linked disacharide tetrapeptide and tripeptide murein units (uncrosslinked, middle of chain) -> D-Alanine + Two linked disacharide tripeptide murein units (uncrosslinked, middle of chain) in the periplasm. Murein L,D-carboxypeptidase (murein4p3p) (periplasm) (EC 3.4.17.13), encoded by WP_056843610.1. MetaNetX MNXR143240.
- H2O + Two linked disacharide pentapeptide murein units (uncrosslinked, middle of chain) -> D-Alanyl-D-alanine + Two linked disacharide pentapeptide and tripeptide murein units (uncrosslinked, middle of chain) in the periplasm. Murein L,D-carboxypeptidase (murein5p5p) (periplasm) (EC 3.4.17.13), encoded by WP_056843610.1. MetaNetX MNXR143239.
- H2O + Two linked disacharide pentapeptide and tripeptide murein units (uncrosslinked, middle of chain) -> D-Alanine + Two linked disacharide tetrapeptide and tripeptide murein units (uncrosslinked, middle of chain) in the periplasm. Murein D,D-carboxypeptidase (murein5p3p) (periplasm) (EC 3.4.16.4), encoded by WP_049860842.1 or WP_056843596.1 or WP_082484677.1. MetaNetX MNXR143209.
- Two linked disacharide pentapeptide murein units (uncrosslinked, middle of chain) [periplasm] + Undecaprenyl-diphospho-N-acetylmuramoyl-(N-acetylglucosamine)-L-ala-D-glu-meso-2,6-diaminopimeloyl-D-ala-D-ala [cytosol] -> H+ [cytosol] + Three linked disacharide pentapeptide murein units (uncrosslinked, middle of chain) [periplasm] + Undecaprenyl diphosphate [cytosol]. Murein polymerizing transglycosylase 2 (three linked units), encoded by WP_049860839.1 or (WP_056844288.1 and WP_056844428.1 and WP_177327964.1) or (WP_056844288.1 and WP_056844467.1 and WP_177327964.1) or (WP_056844288.1 and WP_056844595.1 and WP_177327964.1) or (WP_056844288.1 and WP_056845256.1 and WP_177327964.1). MetaNetX MNXR143250.
- Three linked disacharide pentapeptide murein units (uncrosslinked, middle of chain) -> 2 D-Alanine + Three disacharide linked murein units (pentapeptide crosslinked tetrapeptide (A2pm->D-ala) tetrapeptide corsslinked tetrapeptide (A2pm->D-ala)) (middle of chain) in the periplasm. Murein crosslinking transpeptidase 1A:(A2pm->D-ala) (periplasm), encoded by WP_056842209.1 or WP_056844428.1 or WP_056845256.1 or WP_161804298.1. MetaNetX MNXR143205.
- H2O + Three disacharide linked murein units (pentapeptide crosslinked tetrapeptide (A2pm->D-ala) tetrapeptide corsslinked tetrapeptide (A2pm->D-ala)) (middle of chain) -> D-Alanine + Three disacharide linked murein units (tetrapeptide crosslinked tetrapeptide (A2pm->D-ala) & tetrapeptide corsslinked tetrapeptide (A2pm->D-ala)) (middle of chain) in the periplasm. Murein D,D-carboxypeptidase (murein5px4px4p) (periplasm) (EC 3.4.16.4), encoded by WP_049860842.1 or WP_056843596.1 or WP_082484677.1. MetaNetX MNXR143207.

Genes: WP_049860838.1, WP_056842209.1, WP_056844428.1, WP_056845256.1, WP_161804298.1, WP_056843610.1, WP_049860842.1, WP_056843596.1, WP_082484677.1, WP_049860839.1, WP_056844288.1, WP_177327964.1, WP_056844467.1, WP_056844595.1